Methionine and cysteine metabolism in Lactobacillus nov ERR2221311
Subsystem of AGORA2 Lactobacillus nov ERR2221311, a genome-scale metabolic model of Lactobacillus nov ERR2221311, version 2.01. It holds 15 reactions and 9 genes.
Reactions are grouped by the subsystem they have in other AGORA2 strains.

1. Methyltransferase (5MTHCYST), EC 2.1.1.-
   5 Methyltetrahydropteroyltri L glutamate + S-Adenosyl-L-homocysteine + proton <=> S-Adenosyl-L-methionine + Tetrahydropteroyltri L glutamate  (cytoplasm)
   Genes: ERR2221311.contigs.RAST.CDS.1819

2. S-adenosylhomocysteine nucleosidase reversible (AHCYSNS_r), EC 3.2.2.9
   S-Adenosyl-L-homocysteine + Water <=> Adenine + S-Ribosyl-L-homocysteine  (cytoplasm)
   Genes: ERR2221311.contigs.RAST.CDS.1009 and ERR2221311.contigs.RAST.CDS.1009

3. O-Acetyl-L-homoserine acetate-lyase (AHSERL3), EC 2.5.1.49
   O-Acetyl-L-homoserine + Reduced thioredoxin + thiosulfate(2-) <=> Acetate + proton + L-homocysteine + Sulfite + Oxidized thioredoxin  (cytoplasm)
   Genes: ERR2221311.contigs.RAST.CDS.1303 or ERR2221311.contigs.RAST.CDS.208

4. 5 methyltetrahydropteroyltriglutamate homocysteine S methyltransferase (MTHPTGHM), EC 2.1.1.14
   5 Methyltetrahydropteroyltri L glutamate + L-homocysteine => L-methionine + Tetrahydropteroyltri L glutamate  (cytoplasm)
   Genes: ERR2221311.contigs.RAST.CDS.1819

5. Methionine Adenosyltransferase (METAT), EC 2.5.1.6
   ATP + Water + L-methionine => S-Adenosyl-L-methionine + hydrogenphosphate + Diphosphate  (cytoplasm)
   Genes: ERR2221311.contigs.RAST.CDS.542

6. L-methionine-S-oxide reductase, reversible (METSOXR1r), EC 1.8.4.13, 1.8.4.14
   L-Methionine Sulfoxide + Reduced thioredoxin <=> Water + L-methionine + Oxidized thioredoxin  (cytoplasm)
   Genes: ERR2221311.contigs.RAST.CDS.423

7. homoserine O-succinyltransferase (HSST), EC 2.3.1.46
   L-homoserine + Succinyl-CoA => Coenzyme A + O-Succinyl-L-homoserine  (cytoplasm)
   Genes: ERR2221311.contigs.RAST.CDS.207

8. O-succinylhomoserine lyase reversible (SHSL1r), EC 4.2.99.9
   L-cysteine + O-Succinyl-L-homoserine <=> L-cystathionine + proton + Succinate  (cytoplasm)
   Genes: ERR2221311.contigs.RAST.CDS.1303

9. Cystathionine G-Lyase (CYSTGL), EC 4.4.1.1
   L-cystathionine + Water => 2-Oxobutanoate + L-cysteine + Ammonium  (cytoplasm)
   Genes: ERR2221311.contigs.RAST.CDS.782

10. Cysteine Desulfhydrase (CYSDS), EC 4.4.1.1
   L-cysteine + Water => Hydrogen sulfide + Ammonium + Pyruvate  (cytoplasm)
   Genes: ERR2221311.contigs.RAST.CDS.782 or ERR2221311.contigs.RAST.CDS.1304

11. O-acetylhomoserine (thiol)-lyase (AHSERL2), EC 2.5.1.49
   O-Acetyl-L-homoserine + Hydrogen sulfide => Acetate + proton + L-homocysteine  (cytoplasm)
   Genes: ERR2221311.contigs.RAST.CDS.208 or ERR2221311.contigs.RAST.CDS.1303

12. O-succinylhomoserine lyase (H2S), irreversible (SHSL2), EC 4.2.99.9
   Hydrogen sulfide + O-Succinyl-L-homoserine => proton + L-homocysteine + Succinate  (cytoplasm)
   Genes: ERR2221311.contigs.RAST.CDS.208

13. O-Acetyl-L-homoserine succinate-lyase (adding cysteine) (METB1), EC 2.5.1.48
   O-Acetyl-L-homoserine + L-cysteine => Acetate + L-cystathionine + proton  (cytoplasm)
   Genes: ERR2221311.contigs.RAST.CDS.1303

14. cystathionine b-lyase (CYSTL), EC 4.4.1.8
   L-cystathionine + Water => L-homocysteine + Ammonium + Pyruvate  (cytoplasm)
   Genes: ERR2221311.contigs.RAST.CDS.1304

15. O-succinylhomoserine lyase (elimination) (SHSL4)
   Water + O-Succinyl-L-homoserine => 2-Oxobutanoate + proton + Ammonium + Succinate  (cytoplasm)
   Genes: ERR2221311.contigs.RAST.CDS.1303

Genes: ERR2221311.contigs.RAST.CDS.1819, ERR2221311.contigs.RAST.CDS.1009, ERR2221311.contigs.RAST.CDS.208, ERR2221311.contigs.RAST.CDS.1303, ERR2221311.contigs.RAST.CDS.782, ERR2221311.contigs.RAST.CDS.1304, ERR2221311.contigs.RAST.CDS.207, ERR2221311.contigs.RAST.CDS.542, ERR2221311.contigs.RAST.CDS.423